Pentose phosphate pathway in Geobacter sp. (strain M18)
Subsystem of Path2Models BMID000000140401, a genome-scale metabolic model of Geobacter sp. (strain M18). It holds 16 reactions and 30 genes.
The model assigns no subsystems; reactions are grouped by the KEGG pathway of their KEGG reaction, so a group may be only a fragment of its pathway. Arrows are two-way because the pipeline did not curate directions.

reaction | equation | compartment | EC | gene rule | PMID
ATP:D-fructose-6-phosphate 1-phosphotransferase | H(+) + D-fructofuranose 1,6-bisphosphate(4-) + ADP <-> ATP + beta-D-fructofuranose 6-phosphate(2-) | intracellular | 2.7.1.11 | GM18_2306 or GM18_2688 or GM18_3001 or GM18_1758 or MetaCyc_GHZL_2351_MONOMER or MetaCyc_GHZL_2736_MONOMER or MetaCyc_GHZL_3052_MONOMER | -
D-Fructose-1,6-bisphosphate 1-phosphohydrolase | H2O + D-fructofuranose 1,6-bisphosphate(4-) <-> beta-D-fructofuranose 6-phosphate(2-) + phosphate | intracellular | 3.1.3.11 | GM18_1758 or GM18_2306 or GM18_2688 or GM18_3001 or MetaCyc_GHZL_1794_MONOMER | -
alpha-D-Glucose 6-phosphate ketol-isomerase | beta-D-fructofuranose 6-phosphate(2-) <-> alpha-D-glucose 6-phosphate(2-) | intracellular | 5.3.1.9 | GM18_0683 | -
alpha-D-Glucose 6-phosphate ketol-isomerase | alpha-D-glucose 6-phosphate(2-) <-> beta-D-glucose 6-phosphate(2-) | intracellular | 5.1.3.15, 5.3.1.9 | GM18_0683 | -
D-Fructose 6-phosphate:D-glyceraldehyde-3-phosphate glycolaldehyde transferase | D-xylulose 5-phosphate(2-) + D-erythrose 4-phosphate(2-) <-> D-glyceraldehyde 3-phosphate + beta-D-fructofuranose 6-phosphate(2-) | intracellular | 2.2.1.1 | GM18_0316 or GM18_0317 or GM18_1241 or MetaCyc_GHZL_1274_MONOMER | -
Sedoheptulose-7-phosphate:D-glyceraldehyde-3-phosphate glycolaldehyde transferase | sedoheptulose 7-phosphate(2-) + D-glyceraldehyde 3-phosphate <-> D-xylulose 5-phosphate(2-) + D-ribose 5-phosphate | intracellular | 2.2.1.1 | GM18_0316 or GM18_0317 or GM18_1241 or MetaCyc_GHZL_1274_MONOMER | -
ATP:D-ribose-5-phosphate diphosphotransferase | H(+) + AMP + 5-phosphoribosyl diphosphate <-> ATP + D-ribose 5-phosphate | intracellular | 2.7.6.1 | GM18_2635 or MetaCyc_GHZL_2682_MONOMER | -
D-ribose-5-phosphate aldose-ketose-isomerase | D-ribulose 5-phosphate(2-) <-> D-ribose 5-phosphate | intracellular | 5.3.1.20, 5.3.1.6 | GM18_3074 or MetaCyc_GHZL_3128_MONOMER | -
D-Ribulose-5-phosphate 3-epimerase | D-xylulose 5-phosphate(2-) <-> D-ribulose 5-phosphate(2-) | intracellular | 5.1.3.1 | GM18_0562 or MetaCyc_GHZL_572_MONOMER | -
sedoheptulose-7-phosphate:D-glyceraldehyde-3-phosphate glyceronetransferase | D-erythrose 4-phosphate(2-) + beta-D-fructofuranose 6-phosphate(2-) <-> sedoheptulose 7-phosphate(2-) + D-glyceraldehyde 3-phosphate | intracellular | 2.2.1.2 | GM18_1242 or GM18_3743 or MetaCyc_GHZL_3811_MONOMER or MetaCyc_GHZL_1275_MONOMER | -
D-glyceraldehyde 3-phosphate:NADP+ oxidoreductase | H2O + NADP(+) + D-glyceraldehyde 3-phosphate <-> 2 H(+) + 3-phospho-D-glycerate + NADPH | intracellular | 1.2.1.9 | GM18_1209 or GM18_1306 or GM18_1821 or GM18_1843 or GM18_3212 or GM18_3420 | -
D-fructose-1,6-bisphosphate D-glyceraldehyde-3-phosphate-lyase (glycerone-phosphate-forming) | D-fructofuranose 1,6-bisphosphate(4-) <-> D-glyceraldehyde 3-phosphate + glycerone phosphate | intracellular | 4.1.2.13 | - | -
ADP:D-fructose-6-phosphate 1-phosphotransferase | H(+) + AMP + D-fructofuranose 1,6-bisphosphate(4-) <-> ADP + beta-D-fructofuranose 6-phosphate(2-) | intracellular | 2.7.1.146 | GM18_1758 or GM18_2306 or GM18_2688 or GM18_3001 | -
D-Glucono-1,5-lactone lactonohydrolase | H2O + D-glucono-1,5-lactone <-> H(+) + D-gluconate | intracellular | 3.1.1.17 | - | -
ATP:(R)-glycerate 2-phosphotransferase | H(+) + 2-phospho-D-glycerate + ADP <-> D-glycerate + ATP | intracellular | 2.7.1.165, 2.7.1.31 | MetaCyc_GHZL_4149_MONOMER | -
glyceraldehyde ferredoxin oxidoreductase | H(+) + reduced ferredoxin + D-glycerate <-> oxidized ferredoxin + H2O + D-glyceraldehyde | intracellular | 1.2.7.5 | GM18_1209 or GM18_1306 or GM18_1821 or GM18_1843 or GM18_3212 or GM18_3420 | -

Genes: GM18_2306, GM18_2688, GM18_3001, GM18_1758, MetaCyc_GHZL_2351_MONOMER, MetaCyc_GHZL_2736_MONOMER, MetaCyc_GHZL_3052_MONOMER, MetaCyc_GHZL_1794_MONOMER, GM18_0683, GM18_2635, MetaCyc_GHZL_2682_MONOMER, GM18_0316, GM18_0317, GM18_1241, MetaCyc_GHZL_1274_MONOMER, GM18_3074, MetaCyc_GHZL_3128_MONOMER, GM18_0562, MetaCyc_GHZL_572_MONOMER, GM18_1242, GM18_3743, MetaCyc_GHZL_3811_MONOMER, MetaCyc_GHZL_1275_MONOMER, GM18_1209, GM18_1306, GM18_1821, GM18_1843, GM18_3212, GM18_3420, MetaCyc_GHZL_4149_MONOMER